Transport polyamine substrate in Ralstonia pseudosolanacearum GMI1000
Subsystem of Ralstonia solanacearum GMI1000 iRP1476 (SysBioInra/RBApy), a genome-scale metabolic model of Ralstonia pseudosolanacearum GMI1000. It holds 5 reactions and 7 genes.

1. spermidine transport via diffusion extracellular to periplasm
   Spermidine [extracellular] <=> Spermidine [periplasm]
   Genes: d0228

2. spermidine transport via ABC system periplasm, EC 3.6.3.31
   ATP [cytoplasm] + Spermidine [periplasm] + H2O [cytoplasm] => Spermidine [cytoplasm] + Phosphate [cytoplasm] + proton H [cytoplasm] + ADP [cytoplasm]
   Genes: RSc1733 and RSc1734 and RSc1731 and RSc1732

3. putrescine transport in via proton symport
   proton H [periplasm] + Putrescine [periplasm] <=> Putrescine [cytoplasm] + proton H [cytoplasm]
   Genes: RSc1588

4. putrescine transport via diffusion extracellular to periplasm
   Putrescine [extracellular] <=> Putrescine [periplasm]
   Genes: d0227

5. putrescine transport via ABC system periplasm, EC 3.6.3.31
   ATP [cytoplasm] + H2O [cytoplasm] + Putrescine [periplasm] => Putrescine [cytoplasm] + proton H [cytoplasm] + Phosphate [cytoplasm] + ADP [cytoplasm]
   Genes: RSc1733 and RSc1734 and RSc1731 and RSc1732